# Cardiolipin Biosynthesis CL(20:2(11Z,14Z)/18:0/20:2(11Z,14Z)/18:4(6Z,9Z,12Z,15Z)) (SMP0238255)

Organism: Homo sapiens
Category: Metabolite Pathway / Metabolic

## Description
Cardiolipin (CL) is an important component of the inner mitochondrial membrane where it constitutes about 20% of the total lipid composition. It is essential for the optimal function of numerous enzymes that are involved in mitochondrial energy metabolism (Wikipedia). Cardiolipin biosynthesis occurs mainly in the mitochondria, but there also exists an alternative synthesis route for CDP-diacylglycerol that takes place in the endoplasmic reticulum. This second route may supplement this pathway. All membrane-localized enzymes are coloured dark green in the image. First, dihydroxyacetone phosphate (or glycerone phosphate) from glycolysis is used by the cytosolic enzyme glycerol-3-phosphate dehydrogenase [NAD(+)] to synthesize sn-glycerol 3-phosphate. Second, the mitochondrial outer membrane enzyme glycerol-3-phosphate acyltransferase esterifies an acyl-group to the sn-1 position of sn-glycerol 3-phosphate to form 1-acyl-sn-glycerol 3-phosphate (lysophosphatidic acid or LPA). Third, the enzyme 1-acyl-sn-glycerol-3-phosphate acyltransferase converts LPA into phosphatidic acid (PA or 1,2-diacyl-sn-glycerol 3-phosphate) by esterifying an acyl-group to the sn-2 position of the glycerol backbone. PA is then transferred to the inner mitochondrial membrane to continue cardiolipin synthesis. Fourth, magnesium-dependent phosphatidate cytidylyltransferase catalyzes the conversion of PA into CDP-diacylglycerol. Fifth, CDP-diacylglycerol--glycerol-3-phosphate 3-phosphatidyltransferase synthesizes phosphatidylglycerophosphate (PGP). Sixth, phosphatidylglycerophosphatase and protein-tyrosine phosphatase dephosphorylates PGP to form phosphatidylglycerol (PG). Last, cardiolipin synthase catalyzes the synthesis of cardiolipin by transferring a phosphatidyl group from a second CDP-diacylglycerol to PG. It requires a divalent metal cation cofactor.

## Reactions among these elements
1. Dihydroxyacetone phosphate + NADH => Glycerol 3-phosphate + NAD; enzyme: Glycerol-3-phosphate dehydrogenase [NAD(+)], cytoplasmic (GPD1)
2. Eicosadienoyl-CoA + Glycerol 3-phosphate => Coenzyme A + LysoPA(20:2(11Z,14Z)/0:0); enzyme: Glycerol-3-phosphate acyltransferase (GPAM)

## Proteins
Glycerol-3-phosphate dehydrogenase [NAD(+)], cytoplasmic (GPD1, P21695); 1-Acyl-sn-glycerol-3-phosphate acyltransferase epsilon (AGPAT5, Q9NUQ2); Phosphatidate cytidylyltransferase 2 (CDS2, O95674); CDP-diacylglycerol--glycerol-3-phosphate 3-phosphatidyltransferase, mitochondrial (PGS1, Q32NB8); Phosphatidylglycerophosphatase and protein-tyrosine phosphatase 1 (PTPMT1, Q8WUK0); Cardiolipin synthase (CRLS1, Q9UJA2); Glycerol-3-phosphate acyltransferase

## Genes in the diagram
GPAM

## Metabolites
Coenzyme A; Cytidine monophosphate; Cytidine triphosphate; Dihydroxyacetone phosphate; Eicosadienoyl-CoA; Glycerol 3-phosphate; Hydrogen Ion; LysoPA(20:2(11Z,14Z)/0:0); NAD; NADH; PA(20:2(11Z,14Z)/18:0); PG(16:0/16:0); Phosphate; Pyrophosphate; Stearoyl-CoA; Water

## References
PMID 16678169, PMID 21173190, PMID 22409430, PMID 18238778, PMID 16460752, PMID 24549054, PMID 7772607, PMID 14702039, PMID 17974005